3-hydroxypropanoate/4-hydroxybutanate cycle in an organism or community that the file does not name
Subsystem of filtered-Reactions.tbl (DriesClose/Validation-PaRMMoSaHN), a genome-scale metabolic model of an organism or community that the file does not name. It holds 6 reactions and 7 genes.

1. Propanoyl-CoA:carbon-dioxide ligase (ADP-forming), EC 6.4.1.3
   ATP + H2CO3 + Propionyl-CoA → H+ + ADP + Phosphate + D-methylmalonyl-CoA  (cytosol)
   Genes: KMAKEL_21545

2. Acetyl-CoA carbon-dioxide ligase, EC 2.1.3.15
   Acetyl-CoA + carboxybiotin → Malonyl-CoA + BIOT  (cytosol)
   Genes: KMAKEL_15500 or KMAKEL_19625

3. butanoyl-CoA:carbon-dioxide ligase (ADP-forming), EC 6.4.1.3
   4 H+ + ATP + H2CO3 + Butyryl-CoA → ADP + Phosphate + Ethylmalonyl-CoA  (cytosol)
   Genes: KMAKEL_21545

4. succinate-semialdehyde:NADP+ oxidoreductase (CoA-acylating), EC 1.2.1.76
   H+ + NADPH + Succinyl-CoA ⇌ NADP + CoA + 4-Oxobutanoate  (cytosol)
   Genes: KMAKEL_11665

5. biotin-carboxyl-carrier-protein:carbon-dioxide ligase (ADP-forming), EC 6.3.4.14
   ATP + H2CO3 + Holo-[carboxylase] → H+ + ADP + Phosphate + Carboxybiotin-carboxyl-carrier protein  (cytosol)
   Genes: KMAKEL_01430 or KMAKEL_15495 or KMAKEL_19630

6. Acetyl-CoA:carbon-dioxide ligase (ADP-forming), EC 2.1.3.15
   Acetyl-CoA + Carboxybiotin-carboxyl-carrier protein → Malonyl-CoA + Holo-[carboxylase]  (cytosol)
   Genes: KMAKEL_15500 or KMAKEL_19625

Genes: KMAKEL_21545, KMAKEL_15500, KMAKEL_19625, KMAKEL_01430, KMAKEL_15495, KMAKEL_19630, KMAKEL_11665